# Benzoate degradation - Gordonia sp. 135
KEGG pathway god00362
Organism: Gordonia sp. 135 (Prokaryotes > Bacteria > Actinomycetota > Gordonia)
The steps and any description are KEGG's general ones. This genome's genes are matched to them by orthology.
Only part of this genome's gene assignments is listed here.
Class: Metabolism > Xenobiotics biodegradation and metabolism

Catechol ortho-cleavage, catechol => 3-oxoadipate (module M00568, partly present)
Step 1: Catechol => cis,cis-Muconate. Catechol + Oxygen <=> cis,cis-Muconate (R00817, EC 1.13.11.1). Catalysed by catechol 1,2-dioxygenase: catA (GKZ92_07265), catA (GKZ92_19815).
Step 2: cis,cis-Muconate <=> (S)-5-Oxo-2,5-dihydrofuran-2-acetate. Reaction R06989.
Step 3: (S)-5-Oxo-2,5-dihydrofuran-2-acetate <=> 2-Oxo-2,3-dihydrofuran-5-acetate (R06990, EC 5.3.3.4). Catalysed by muconolactone D-isomerase: catC (GKZ92_19810).
Step 4: 2-Oxo-2,3-dihydrofuran-5-acetate => 3-Oxoadipate. 2-Oxo-2,3-dihydrofuran-5-acetate + H2O <=> 3-Oxoadipate (R02991, EC 3.1.1.24). Catalysed by 3-oxoadipate enol-lactonase: GKZ92_15115, GKZ92_15140, pcaD (GKZ92_19860).

Further reactions
* Cyclohexane-1-carboxylate => Cyclohexane-1-carbonyl-CoA. Cyclohexane-1-carboxylate + CoA + ATP <=> Cyclohexane-1-carbonyl-CoA + AMP + Diphosphate (R05620, EC 6.2.1.-). Catalysed by cyclohexanecarboxylate-CoA ligase: GKZ92_15125.
* Cyclohexane-1-carboxylate => trans-4-Hydroxycyclohexanecarboxylate. Cyclohexane-1-carboxylate + 2 Reduced ferredoxin + Oxygen + 2 H+ <=> trans-4-Hydroxycyclohexanecarboxylate + 2 Oxidized ferredoxin + H2O (R13327, EC 1.14.15.40). Catalysed by 3-phenylpropionate/trans-cinnamate dioxygenase ferredoxin reductase component: GKZ92_03880, GKZ92_05850, GKZ92_10975, GKZ92_22070.
* 2-Hydroxy-2,4-pentadienoate => 4-Hydroxy-2-oxopentanoate. 2-Hydroxy-2,4-pentadienoate + H2O <=> 4-Hydroxy-2-oxopentanoate (R02601, EC 4.2.1.80). Catalysed by 2-keto-4-pentenoate hydratase: GKZ92_03915, GKZ92_16340.
* 4-Hydroxy-2-oxopentanoate => Acetaldehyde + Pyruvate. Acetaldehyde + Pyruvate <=> 4-Hydroxy-2-oxopentanoate (R00750, EC 4.1.3.39). Catalysed by 4-hydroxy 2-oxovalerate aldolase: dmpG (GKZ92_03925), dmpG (GKZ92_16330).
* Acetaldehyde <=> Acetyl-CoA. Acetaldehyde + CoA + NAD+ <=> Acetyl-CoA + NADH + H+ (R00228, EC 1.2.1.10). Catalysed by acetaldehyde dehydrogenase: GKZ92_03920, GKZ92_16335.
* 2-Hydroxymuconate <=> gamma-Oxalocrotonate (R03966, EC 5.3.2.6). Catalysed by 4-oxalocrotonate tautomerase: GKZ92_09410.
* 3-Oxoadipyl-CoA => Succinyl-CoA + Acetyl-CoA. Succinyl-CoA + Acetyl-CoA <=> CoA + 3-Oxoadipyl-CoA (R00829, EC 2.3.1.16). Catalysed by acetyl-CoA acyltransferase: GKZ92_05800, GKZ92_07160, GKZ92_10735, GKZ92_15250, GKZ92_20355.
* 2-Carboxy-2,5-dihydro-5-oxofuran-2-acetate <=> 2-Oxo-2,3-dihydrofuran-5-acetate. 2-Carboxy-2,5-dihydro-5-oxofuran-2-acetate <=> 2-Oxo-2,3-dihydrofuran-5-acetate + CO2 (R03470, EC 4.1.1.44). Catalysed by 4-carboxymuconolactone decarboxylase: GKZ92_18375, GKZ92_19930.
* 3-Hydroxypimeloyl-CoA => 3-Oxopimeloyl-CoA. 3-Hydroxypimeloyl-CoA + NAD+ <=> 3-Oxopimeloyl-CoA + NADH + H+ (R05305, EC 1.1.1.35). Catalysed by 3-hydroxyacyl-CoA dehydrogenase / enoyl-CoA hydratase / 3-hydroxybutyryl-CoA epimerase: GKZ92_21280.
* 3-Oxopimeloyl-CoA => Glutaryl-CoA. 3-Oxopimeloyl-CoA + CoA <=> Glutaryl-CoA + Acetyl-CoA (R05586, EC 2.3.1.16). Catalysed by acetyl-CoA acyltransferase: GKZ92_05800, GKZ92_07160, GKZ92_10735, GKZ92_15250, GKZ92_20355.
* Glutaryl-CoA => Crotonoyl-CoA. Glutaryl-CoA + Electron-transferring flavoprotein <=> Crotonoyl-CoA + Reduced electron-transferring flavoprotein + CO2 (R02488, EC 1.3.8.6). Catalysed by glutaryl-CoA dehydrogenase: GKZ92_20070.
* Crotonoyl-CoA => (S)-3-Hydroxybutanoyl-CoA. (S)-3-Hydroxybutanoyl-CoA <=> Crotonoyl-CoA + H2O (R03026, EC 4.2.1.17). Catalysed by enoyl-CoA hydratase: GKZ92_03910, GKZ92_15935, GKZ92_19875; 3-hydroxyacyl-CoA dehydrogenase / enoyl-CoA hydratase / 3-hydroxybutyryl-CoA epimerase: GKZ92_21280.
* (S)-3-Hydroxybutanoyl-CoA => Acetoacetyl-CoA. (S)-3-Hydroxybutanoyl-CoA + NADP+ <=> Acetoacetyl-CoA + NADPH + H+ (R01976, EC 1.1.1.157). Catalysed by 3-hydroxybutyryl-CoA dehydrogenase: GKZ92_03085, GKZ92_03315, GKZ92_19500.
* Acetoacetyl-CoA => Acetyl-CoA. 2 Acetyl-CoA <=> CoA + Acetoacetyl-CoA (R00238, EC 2.3.1.16, 2.3.1.9). Catalysed by acetyl-CoA C-acetyltransferase: GKZ92_07185, GKZ92_07615, GKZ92_09115, GKZ92_15230, GKZ92_16325, GKZ92_18845, GKZ92_18875, GKZ92_18975, GKZ92_19865, GKZ92_20115, GKZ92_20370, GKZ92_21005, GKZ92_21285; acetyl-CoA acyltransferase: GKZ92_05800, GKZ92_07160, GKZ92_10735, GKZ92_15250, GKZ92_20355.
* Benzoate => (1R,6S)-1,6-Dihydroxycyclohexa-2,4-diene-1-carboxylate. Benzoate + NADH + H+ + Oxygen <=> (1R,6S)-1,6-Dihydroxycyclohexa-2,4-diene-1-carboxylate + NAD+ (R05621, EC 1.14.12.10). Catalysed by benzoate/toluate 1,2-dioxygenase subunit alpha: benA (GKZ92_19830); benzoate/toluate 1,2-dioxygenase subunit beta: benB (GKZ92_19835); benzoate/toluate 1,2-dioxygenase reductase component: GKZ92_19840.
* Benzoate => (1R,6S)-1,6-Dihydroxycyclohexa-2,4-diene-1-carboxylate. Benzoate + NADPH + H+ + Oxygen <=> (1R,6S)-1,6-Dihydroxycyclohexa-2,4-diene-1-carboxylate + NADP+ (R05622, EC 1.14.12.10). Catalysed by benzoate/toluate 1,2-dioxygenase subunit alpha: benA; benzoate/toluate 1,2-dioxygenase subunit beta: benB; benzoate/toluate 1,2-dioxygenase reductase component: GKZ92_19840.
